Cardiolipin Biosynthesis CL(18:4(6Z,9Z,12Z,15Z)/14:0/14:0/16:1(9Z)) (SMP0218853)

Organism: Homo sapiens
Category: Metabolic

Summary:
Cardiolipin (CL) is an important component of the inner mitochondrial membrane where it constitutes about 20% of the total lipid composition. It is essential for the optimal function of numerous enzymes that are involved in mitochondrial energy metabolism (Wikipedia). Cardiolipin biosynthesis occurs mainly in the mitochondria, but there also exists an alternative synthesis route for CDP-diacylglycerol that takes place in the endoplasmic reticulum. This second route may supplement this pathway. All membrane-localized enzymes are coloured dark green in the image. First, dihydroxyacetone phosphate (or glycerone phosphate) from glycolysis is used by the cytosolic enzyme glycerol-3-phosphate dehydrogenase [NAD(+)] to synthesize sn-glycerol 3-phosphate. Second, the mitochondrial outer membrane enzyme glycerol-3-phosphate acyltransferase esterifies an acyl-group to the sn-1 position of sn-glycerol 3-phosphate to form 1-acyl-sn-glycerol 3-phosphate (lysophosphatidic acid or LPA). Third, the enzyme 1-acyl-sn-glycerol-3-phosphate acyltransferase converts LPA into phosphatidic acid (PA or 1,2-diacyl-sn-glycerol 3-phosphate) by esterifying an acyl-group to the sn-2 position of the glycerol backbone. PA is then transferred to the inner mitochondrial membrane to continue cardiolipin synthesis. Fourth, magnesium-dependent phosphatidate cytidylyltransferase catalyzes the conversion of PA into CDP-diacylglycerol. Fifth, CDP-diacylglycerol--glycerol-3-phosphate 3-phosphatidyltransferase synthesizes phosphatidylglycerophosphate (PGP). Sixth, phosphatidylglycerophosphatase and protein-tyrosine phosphatase dephosphorylates PGP to form phosphatidylglycerol (PG). Last, cardiolipin synthase catalyzes the synthesis of cardiolipin by transferring a phosphatidyl group from a second CDP-diacylglycerol to PG. It requires a divalent metal cation cofactor.

References:
PMID 16678169, PMID 21173190, PMID 22409430, PMID 16460752, PMID 24549054, PMID 7772607, PMID 14702039, PMID 17974005